# Secondary Metabolites: Ubiquinol Biosynthesis (SMP0466874)

Organism: Prevotella buccae ATCC 33574
Category: Metabolite Pathway / Metabolic
Propagated by homology from SMP0000997

## Summary
The biosynthesis of ubiquinol starts the interaction of 4-hydroxybenzoic acid interacting with an octaprenyl diphosphate. The former compound comes from the chorismate interacting with a chorismate lyase resulting in the release of a pyruvic acid and a 4-hydroxybenzoic acid. On the other hand, the latter compound, octaprenyl diphosphate is the result of a farnesyl pyrophosphate interacting with an isopentenyl pyrophosphate through an octaprenyl diphosphate synthase resulting in the release of a pyrophosphate and an octaprenyl diphosphate. The 4-hydroxybenzoic acid interacts with octaprenyl diphosphate through a 4-hydroxybenzoate octaprenyltransferase resulting in the release of a pyrophosphate and a 3-octaprenyl-4-hydroxybenzoate. The latter compound then interacts with a hydrogen ion through a 3-octaprenyl-4-hydroxybenzoate carboxy-lyase resulting in the release of a carbon dioxide and a 2-octaprenylphenol. The latter compound interacts with an oxygen molecule and a hydrogen ion through a NADPH driven 2-octaprenylphenol hydroxylase resulting in a NADP, a water molecule and a 2-octaprenyl-6-hydroxyphenol. The 2-octaprenyl-6-hydroxyphenol interacts with an S-adenosylmethionine through a bifunctional 3-demethylubiquinone-8 3-O-methyltransferase and 2-octaprenyl-6-hydroxyphenol methylase resulting in the release of a hydrogen ion, an s-adenosylhomocysteine and a 2-methoxy-6-(all-trans-octaprenyl)phenol. The latter compound then interacts with an oxygen molecule and a hydrogen ion through a NADPH driven 2-octaprenyl-6-methoxyphenol hydroxylase resulting in a NADP, a water molecule and a 2-methoxy-6-all trans-octaprenyl-2-methoxy-1,4-benzoquinol. The latter compound interacts with a S-adenosylmethionine through a bifunctional 2-octaprenyl-6-methoxy-1,4-benzoquinone methylase and S-adenosylmethionine:2-DMK methyltransferase resulting in a s-adenosylhomocysteine, a hydrogen ion and a 6-methoxy-3-methyl-2-all-trans-octaprenyl-1,4-benzoquinol. The 6-methoxy-3-methyl-2-all-trans-octaprenyl-1,4-benzoquinol. interacts with a reduced acceptor, an oxygen molecule through a 2-octaprenyl-3-methyl-6-methoxy-1,4-benzoquinone hydroxylase resulting in the release of a water molecule, an oxidized electron acceptor and a 3-demethylubiquinol-8. The latter compound then interacts with a S-adenosylmethionine through a bifunctional 3-demethylubiquinone-8 3-O-methyltransferase and 2-octaprenyl-6-hydroxyphenol methylase resulting in a hydrogen ion, a S-adenosylhomocysteine and a ubiquinol 8.